One subsystem of SRR9220216.asm1 (Gibbons-Lab/2021_microbiome_course_data), a genome-scale metabolic model of an organism or community that the file does not name: 5 reactions and 11 genes.
The model file names no subsystems; reactions are grouped by the subsystem or pathway that their identifiers have in BiGG, VMH, KEGG or MetaCyc, so a group may be only a fragment of its pathway.

- 4 Hydroxy 2 oxoglutarate <=> Glyoxylate + Pyruvate in the cytosol. 2-dehydro-3-deoxy-phosphogluconate aldolase (EC 4.1.3.16, 4.1.3.42), encoded by k141_119_157 or k141_190_16.
- Glyoxylate + H2O + NAD+ => 2 H+ + NADH + Oxalate in the cytosol. Glyoxylate oxidase, encoded by k141_265_51.
- Glycolate + O2 => Glyoxylate + Hydrogen peroxide in the cytosol. Glycolate oxidase (EC 1.1.3.15), encoded by k141_42_46 or (k141_42_44 and k141_42_45) or (k141_42_44 and k141_42_45 and k141_42_46).
- (R)-3-Hydroxybutyryl-CoA <=> Crotonoyl-CoA + H2O in the cytosol. (3R)-3-Hydroxybutanoyl-CoA hydro-lyase (EC 4.2.1.55), encoded by k141_283_33 or k141_283_34 or k141_283_75.
- 2-Hydroxy-3-oxopropanoate + H+ + NADPH => (R)-Glycerate + NADP+ in the cytosol. Tartronate semialdehyde reductase (NADP), encoded by k141_217_27 or k141_44_5.

Genes: k141_119_157, k141_190_16, k141_265_51, k141_42_46, k141_42_44, k141_42_45, k141_283_33, k141_283_34, k141_283_75, k141_217_27, k141_44_5

Subsystem: Glyoxylate and dicarboxylate metabolism